2702.92 (emmamglass/bacterialvaginosis_interactions): Glycerophospholipid metabolism
Organism: Gardnerella vaginalis
7 reactions and 6 genes.
The model file names no subsystems; reactions are grouped by the subsystem or pathway that their identifiers have in BiGG, VMH, KEGG or MetaCyc, so a group may be only a fragment of its pathway.
Identifiers like gvg:HMPREF0421_20811 are KEGG genes, often of other species, which seem to stand in for this genome's matching genes.

- CTP + 1,2-diacyl-sn-glycerol 3-phosphate ⇌ PPi + CDP-diacylglycerol in the cytosol. CTP:phosphatidate cytidyltransferase (EC 2.7.7.41), encoded by gvg:HMPREF0421_20811.
- CDP-diacylglycerol + Phosphatidylglycerol ⇌ Cardiolipin + CMP + H+ in the cytosol. Cdp-Diacylglycerol:Phosphatidylglycerol 3-Phosphatidyltransferase (EC 2.7.8.-), encoded by gvg:HMPREF0421_20814.
- Glycerol-3-phosphate + CDP-diacylglycerol ⇌ Phosphatidylglycerophosphate + CMP + H+ in the cytosol. CDPdiacylglycerol:sn-glycerol-3-phosphate 3-phosphatidyltransferase (EC 2.7.8.5), encoded by gvh:HMPREF9231_0710 or gvg:HMPREF0421_20870.
- ps_BS + H+ ⇌ Phosphatidylethanolamine + CO2 in the cytosol. Phsophatidyl-L-serine carboxy-lyase (EC 4.1.1.65), encoded by tts:Ththe16_1193.
- NAD + Glycerol-3-phosphate ⇌ NADH + H+ + Glycerone-phosphate in the cytosol. 1.1.1.8-RXN (EC 1.1.1.94), encoded by gvh:HMPREF9231_1244.
- NADP + Glycerol-3-phosphate ⇌ NADPH + H+ + Glycerone-phosphate in the cytosol. Glycerol-3-Phosphate Dehydrogenase (Nad(P)+)-(Nadp) (EC 1.1.1.94), encoded by gvh:HMPREF9231_1244.
- CTP + Glycerol-3-phosphate ⇌ CDPglycerol + PPi in the cytosol. CTP:sn-glycerol-3-phosphate cytidylyltransferase (EC 2.7.7.39), no gene assigned.

Genes: gvg:HMPREF0421_20814, gvg:HMPREF0421_20811, tts:Ththe16_1193, gvh:HMPREF9231_0710, gvg:HMPREF0421_20870, gvh:HMPREF9231_1244